One subsystem of Skeletal Muscle ['T3(81437)'] (ACabbia/tissueModels-distance), a genome-scale metabolic model of an organism or community that the file does not name: 5 reactions and 8 genes.
The model file names no subsystems; reactions are grouped by the subsystem or pathway that their identifiers have in BiGG, VMH, KEGG or MetaCyc, so a group may be only a fragment of its pathway.

- dATP(4-) + H2O + thioredoxin disulfide => ATP(4-) + thioredoxin in the cytoplasm. 2-Deoxyadenosine 5-diphosphate:oxidized-thioredoxin 2-oxidoreductase Purine metabolism EC:1.17.4.1, encoded by HGNC:10451 and HGNC:10452 and HGNC:17296.
- ATP(4-) + dAMP(2-) <=> ADP(3-) + dADP(3-) in the cytoplasm. ATP:AMP phosphotransferase Purine metabolism EC:2.7.4.11, encoded by HGNC:20091 or HGNC:361 or HGNC:362 or HGNC:363 or HGNC:365.
- ATP(4-) + 2'-deoxyguanosine => ADP(3-) + dGMP(2-) + H+ in the cytoplasm. ATP:deoxyguanosine 5-phosphotransferase Purine metabolism EC:2.7.1.113, no gene assigned.
- dCTP + H2O + thioredoxin disulfide <=> CTP(4-) + thioredoxin in the cytoplasm. 2-Deoxyadenosine 5-diphosphate:oxidized-thioredoxin 2-oxidoreductase Purine metabolism EC:1.17.4.1, encoded by HGNC:10451 and HGNC:10452 and HGNC:17296.
- guanosine + H2O + H+ <=> ammonium + xanthosine in the cytoplasm. Guanosine aminohydrolase EC:3.5.4.15, no gene assigned.

Genes: HGNC:20091, HGNC:361, HGNC:362, HGNC:363, HGNC:365, HGNC:10451, HGNC:10452, HGNC:17296

Subsystem: Nucleotide interconversion